AGORA2 Enterococcus faecalis MMH594: Aminosugar metabolism
Organism: Enterococcus faecalis MMH594
15 reactions and 28 genes.

- N-acetyl-D-glucosamine + ATP → N-acetyl-D-glucosamine 6-phosphate(2-) + ADP + H+ in the cytosol. N-Acetylglucosamine Kinase (EC 2.7.1.59), no gene assigned.
- N-acetyl-D-glucosamine 6-phosphate(2-) ⇌ N-Acetyl-D-glucosamine 1-phosphate in the cytosol. Phosphoacetylglucosamine Mutase (EC 5.4.2.3), encoded by WP_002387505.1 or EFMMH594_RS02960.
- N-Acetyl-D-glucosamine 1-phosphate + H+ + UTP → Diphosphate + UDP-N-acetyl-alpha-D-glucosamine(2-) in the cytosol. UDP-N-Acetylglucosamine Diphosphorylase (EC 2.7.7.23), encoded by 1158653.5.101_5_4.peg.
- UDP-N-acetyl-alpha-D-glucosamine(2-) ⇌ UDP-N-acetyl-D-mannosamine in the cytosol. UDP-N-acetylglucosamine 2-epimerase (EC 5.1.3.14), encoded by WP_002387311.1 or EFMMH594_RS10590.
- UDP-N-acetyl-D-mannosamine + Undecaprenyl diphospho N-acetyl-glucosamine ⇌ N-Acetyl-beta-D-mannosaminyl-1,4-N-acetyl-D- glucosaminyldiphosphoundecaprenol + H+ + UDP in the cytosol. beta-1,4-N-acetylmannosaminyltransferase (EC 2.4.1.187), encoded by EFMMH594_RS14005.
- H2O + UDP-N-acetyl-alpha-D-glucosamine(2-) ⇌ N-acetyl-D-mannosamine + H+ + UDP in the cytosol. UDP-N-acetyl-D-glucosamine 2-epimerase (Hydrolysis) (EC 3.2.1.183, 5.1.3.14, 5.1.3.7), encoded by WP_002387311.1 or EFMMH594_RS10590.
- N-acetyl-D-mannosamine + ATP → N-acetyl-D-mannosamine 6-phosphate(2-) + ADP + H+ in the cytosol. N-Acetyl-D-Mannosamine Kinase (EC 2.7.1.60), encoded by WP_002360061.1.
- N-acetyl-D-mannosamine 6-phosphate(2-) ⇌ N-acetyl-D-glucosamine 6-phosphate(2-) in the cytosol. N-acetylmannosamine 6-phosphate epimerase (EC 5.1.3.9), encoded by EFMMH594_RS10405 or WP_002358533.1 or WP_010706813.1.
- N-acetyl-D-glucosamine 6-phosphate(2-) + H2O → Acetate + D-Glucosamine 6-phosphate in the cytosol. N-Acetylglucosamine-6-Phosphate Deacetylase (EC 3.5.1.25), encoded by WP_002386286.1 or EFMMH594_RS00950 or EFMMH594_RS03370 or WP_002357814.1.
- D-Glucosamine 6-phosphate + H2O → D-Fructose 6-phosphate + Ammonium in the cytosol. Glucosamine-6-Phosphate Deaminase (EC 3.5.99.6), encoded by WP_002355352.1 or EFMMH594_RS07825 or EFMMH594_RS07750.
- D-Fructose 6-phosphate + L-glutamine → D-Glucosamine 6-phosphate + L-glutamate in the cytosol. Glutamine-Fructose-6-Phosphate Transaminase (EC 2.6.1.16), encoded by 1158653.5.2066.peg.
- UDP-N-acetyl-alpha-D-glucosamine(2-) ⇌ UDP-N-acetyl-D-galactosamine(2-) in the cytosol. UDP-N-Acetylglucosamine 4-Epimerase (EC 5.1.3.7), encoded by EFMMH594_RS00660 or EFMMH594_RS13750 or EFMMH594_RS13255 or EFMMH594_RS09355.
- Phosphoenolpyruvate + UDP-N-acetyl-alpha-D-glucosamine(2-) ⇌ phosphate + UDP-N-acetyl-3-O-(1-carboxyvinyl)-D-glucosamine in the cytosol. UDP-N-acetylglucosamine 1-carboxyvinyltransferase (EC 2.5.1.7), encoded by EFMMH594_RS14025 or EFMMH594_RS00275 or WP_002356562.1 or WP_002357969.1.
- UDP-glucosamine ⇌ UDP-galactosamine in the cytosol. UDPglucosamine 4-epimerase, encoded by EFMMH594_RS13255 or EFMMH594_RS13750 or EFMMH594_RS00660 or EFMMH594_RS09355.
- UDP-D-galactose(2-) → UDP-D-galacto-1,4-furanose in the cytosol. UDPgalactopyranose mutase (EC 5.4.99.9), encoded by WP_002376666.1 or EFMMH594_RS10325.

Genes: WP_002387505.1, EFMMH594_RS02960, WP_002386286.1, EFMMH594_RS00950, EFMMH594_RS03370, WP_002357814.1, EFMMH594_RS10405, WP_002358533.1, WP_010706813.1, WP_002360061.1, EFMMH594_RS13255, EFMMH594_RS13750, EFMMH594_RS00660, EFMMH594_RS09355, WP_002355352.1, EFMMH594_RS07825, EFMMH594_RS07750, 1158653.5.2066.peg, EFMMH594_RS14005, WP_002387311.1, EFMMH594_RS10590, EFMMH594_RS14025, EFMMH594_RS00275, WP_002356562.1, WP_002357969.1, 1158653.5.101_5_4.peg, WP_002376666.1, EFMMH594_RS10325